Transport in an organism or community that the file does not name
Subsystem of (lab-llav2C)-(iNF517_v2_cobra).seqplus (SystemsBioinformatics/cbmpy-metadraft-templates), a genome-scale metabolic model of an organism or community that the file does not name. It holds 87 reactions and 70 genes.

1. Glycerol transport via channel
   Glycerol [extracellular] -> Glycerol [cytoplasm]
   Genes: LLMG_RS05570 or LLMG_RS04450 or LLMG_RS11665

2. D-glucose transport via PEP:Pyr PTS
   Phosphoenolpyruvate [cytoplasm] + D-Glucose [extracellular] -> Pyruvate [cytoplasm] + D-Glucose 6-phosphate [cytoplasm]
   Genes: LLMG_RS00675 and (LLMG_RS03755 or LLMG_RS03765 or LLMG_RS03760) and LLMG_RS00670

3. Pyruvate transport in via proton symport
   Pyruvate [extracellular] + H+ [extracellular] <-> Pyruvate [cytoplasm] + H+ [cytoplasm]

4. L-alanine transaminase, EC 2.6.1.2
   2-Oxoglutarate + L-Alanine <-> L-Glutamate + Pyruvate  (cytoplasm)
   Genes: LLMG_RS00920

5. Folate transport via proton simport
   Folate [extracellular] + H+ [extracellular] <-> H+ [cytoplasm] + Folate [cytoplasm]

6. R R  butanediol transport
   R R 2 3 Butanediol [cytoplasm] <-> R R 2 3 Butanediol [extracellular]

7. Thiamine transport via ABC system
   Thiamin [extracellular] + ATP [cytoplasm] + H2O [cytoplasm] -> ADP [cytoplasm] + Phosphate [cytoplasm] + Thiamin [cytoplasm] + H+ [cytoplasm]

8. N acetylgalactosamine PTS
   N Acetyl D galactosamine [extracellular] + Phosphoenolpyruvate [cytoplasm] -> Pyruvate [cytoplasm] + N Acetyl D galactosamine 6 phosphate C8H16NO9P [cytoplasm]
   Genes: LLMG_RS00675 and LLMG_RS00670

9. L tryptophan reversible transport via proton symport
   L-Tryptophan [extracellular] + H+ [extracellular] <-> L-Tryptophan [cytoplasm] + H+ [cytoplasm]

10. Mannitol transport via PEP:Pyr PTS
   D-Mannitol [extracellular] + Phosphoenolpyruvate [cytoplasm] -> Pyruvate [cytoplasm] + D-Mannitol 1-phosphate [cytoplasm]
   Genes: LLMG_RS00150 and LLMG_RS00675 and LLMG_RS00670 and LLMG_RS00140

11. Diacetyl diffusion
   Diacetyl [cytoplasm] <-> Diacetyl [extracellular]

12. Deoxyribose transport in via proton symporter
   Deoxyribose [extracellular] + H+ [extracellular] -> H+ [cytoplasm] + Deoxyribose [cytoplasm]

13. Orotic acid transport inout via proton symporter
   Orotate [extracellular] + H+ [extracellular] <-> Orotate [cytoplasm] + H+ [cytoplasm]

14. Ethanol reversible transport
   Ethanol [extracellular] <-> Ethanol [cytoplasm]

15. Dihydroxyacetone transport via facilitated diffusion
   Dihydroxyacetone [extracellular] <-> Dihydroxyacetone [cytoplasm]

16. L lysine reversible transport via proton symport
   L-Lysine [extracellular] + H+ [extracellular] <-> L-Lysine [cytoplasm] + H+ [cytoplasm]
   Genes: LLMG_RS01980 or LLMG_RS12445

17. L malate reversible transport via proton symport
   L-Malate [extracellular] + H+ [extracellular] -> L-Malate [cytoplasm] + H+ [cytoplasm]
   Genes: LLMG_RS08245

18. 3 methylbutanoic acid transport H symport
   H+ [cytoplasm] + 3 methylbutanoic acid [cytoplasm] <-> H+ [extracellular] + 3 methylbutanoic acid [extracellular]

19. D-mannose transport via PEP:Pyr PTS
   D-Mannose [extracellular] + Phosphoenolpyruvate [cytoplasm] -> D-Mannose 6-phosphate [cytoplasm] + Pyruvate [cytoplasm]
   Genes: LLMG_RS00675 and (LLMG_RS03755 or LLMG_RS03765 or LLMG_RS03760) and LLMG_RS00670

20. L phenylalanine reversible transport via proton symport
   L-Phenylalanine [extracellular] + H+ [extracellular] <-> L-Phenylalanine [cytoplasm] + H+ [cytoplasm]

21. L-glutamine transport via ABC system, EC 3.6.3.21
   L-Glutamine [extracellular] + ATP [cytoplasm] + H2O [cytoplasm] -> ADP [cytoplasm] + Phosphate [cytoplasm] + L-Glutamine [cytoplasm] + H+ [cytoplasm]
   Genes: LLMG_RS09715 and LLMG_RS09720

22. Formate transport in via proton symport
   Formate [extracellular] + H+ [extracellular] <-> Formate [cytoplasm] + H+ [cytoplasm]

23. L serine reversible transport via proton symport
   L-Serine [extracellular] + H+ [extracellular] <-> L-Serine [cytoplasm] + H+ [cytoplasm]

24. D-sorbitol transport via PEP:Pyr PTS
   D-Sorbitol [extracellular] + Phosphoenolpyruvate [cytoplasm] -> D-Sorbitol 6-phosphate [cytoplasm] + Pyruvate [cytoplasm]
   Genes: LLMG_RS00675 and LLMG_RS00670

25. 2 hydroxy 3 methylpentanoate transport
   H+ [cytoplasm] + 2 hydroxy 3 methyl pentanoate [cytoplasm] -> H+ [extracellular] + 2 hydroxy 3 methyl pentanoate [extracellular]

26. H2O transport via diffusion
   H2O [extracellular] <-> H2O [cytoplasm]

27. Sulfate transport in via proton symport
   Sulfate [extracellular] + H+ [extracellular] -> Sulfate [cytoplasm] + H+ [cytoplasm]
   Genes: LLMG_RS00350

28. 2 hydroxy 3 methylbutanoate transport
   2 hydroxy 3 methyl butanoate [cytoplasm] + H+ [cytoplasm] -> 2 hydroxy 3 methyl butanoate [extracellular] + H+ [extracellular]

29. Lactose transport via proton symport
   Lactose [extracellular] + H+ [extracellular] <-> H+ [cytoplasm] + Lactose [cytoplasm]

30. D galactose transport in via proton symport
   D-Galactose [extracellular] + H+ [extracellular] -> H+ [cytoplasm] + D-Galactose [cytoplasm]
   Genes: LLMG_RS11220

31. Iron (II) transport via ABC system
   Fe2+ [extracellular] + ATP [cytoplasm] + H2O [cytoplasm] -> ADP [cytoplasm] + Fe2+ [cytoplasm] + Phosphate [cytoplasm] + H+ [cytoplasm]
   Genes: LLMG_RS01055

32. L threonine reversible transport via proton symport
   L-Threonine [extracellular] + H+ [extracellular] <-> L-Threonine [cytoplasm] + H+ [cytoplasm]

33. Thymidine transport in via proton symport
   Thymidine [extracellular] + H+ [extracellular] -> H+ [cytoplasm] + Thymidine [cytoplasm]

34. L methionine reversible transport via proton symport
   L-Methionine [extracellular] + H+ [extracellular] -> L-Methionine [cytoplasm] + H+ [cytoplasm]

35. 2 Aminoethyl phosphonate AEP transport via ABC system
   ATP [cytoplasm] + 2 Aminoethyl phosphonate [extracellular] + H2O [cytoplasm] -> ADP [cytoplasm] + Phosphate [cytoplasm] + 2 Aminoethyl phosphonate [cytoplasm] + H+ [cytoplasm]
   Genes: (LLMG_RS01625 and LLMG_RS01620 and LLMG_RS01630) or (LLMG_RS01625 and LLMG_RS01635 and LLMG_RS01620)

36. D-methionine transport via ABC system
   ATP [cytoplasm] + D-Methionine [extracellular] + H2O [cytoplasm] -> ADP [cytoplasm] + D-Methionine [cytoplasm] + Phosphate [cytoplasm] + H+ [cytoplasm]
   Genes: (LLMG_RS01755 and LLMG_RS01760 and LLMG_RS01730) or (LLMG_RS01755 and LLMG_RS01740 and LLMG_RS01760) or (LLMG_RS01755 and LLMG_RS01760 and LLMG_RS01750) or (LLMG_RS01755 and LLMG_RS01735 and LLMG_RS01760)

37. Riboflavin transport in via proton symport
   Riboflavin [extracellular] + H+ [extracellular] -> Riboflavin [cytoplasm] + H+ [cytoplasm]

38. 4 aminobutyrate reversible transport in via proton symport
   4-Aminobutanoate [extracellular] + H+ [extracellular] <-> H+ [cytoplasm] + 4-Aminobutanoate [cytoplasm]

39. Trehalose transport via PEP:Pyr PTS, EC 2.7.1.69
   Trehalose [extracellular] + Phosphoenolpyruvate [cytoplasm] -> Pyruvate [cytoplasm] + Alpha,alpha'-Trehalose 6-phosphate [cytoplasm]
   Genes: LLMG_RS00675 and LLMG_RS02305 and LLMG_RS00670

40. Inosine transport in via proton symport
   Inosine [extracellular] + H+ [extracellular] <-> Inosine [cytoplasm] + H+ [cytoplasm]

41. L isoleucine reversible transport via proton symport
   L-Isoleucine [extracellular] + H+ [extracellular] <-> H+ [cytoplasm] + L-Isoleucine [cytoplasm]
   Genes: LLMG_RS03390

42. Uracil transport in via proton symport
   Uracil [extracellular] + H+ [extracellular] -> H+ [cytoplasm] + Uracil [cytoplasm]
   Genes: LLMG_RS04555

43. L tyrosine reversible transport via proton symport
   L-Tyrosine [extracellular] + H+ [extracellular] <-> L-Tyrosine [cytoplasm] + H+ [cytoplasm]

44. N-Acetyl-D-glucosamine transport via PEP:Pyr PTS
   N-Acetyl-D-glucosamine [extracellular] + Phosphoenolpyruvate [cytoplasm] -> Pyruvate [cytoplasm] + N-Acetyl-D-glucosamine 6-phosphate [cytoplasm]
   Genes: (LLMG_RS00675 and LLMG_RS00670) or (LLMG_RS00675 and LLMG_RS00670)

45. L 2 hydroxycaproate transport
   H+ [cytoplasm] + L 2 hydroxyisocaproate [cytoplasm] <-> L 2 hydroxyisocaproate [extracellular] + H+ [extracellular]

46. Phosphate transport via ABC system, EC 3.6.3.27
   ATP [cytoplasm] + H2O [cytoplasm] + Phosphate [extracellular] -> ADP [cytoplasm] + 2 Phosphate [cytoplasm] + H+ [cytoplasm]
   Genes: LLMG_RS09495 and LLMG_RS09490 and LLMG_RS09505 and LLMG_RS09510 and LLMG_RS09500 and LLMG_RS09515

47. Glycerol-3-phosphate : phosphate antiporter
   Glycerol 3-phosphate [extracellular] + Phosphate [cytoplasm] -> Glycerol 3-phosphate [cytoplasm] + Phosphate [extracellular]
   Genes: LLMG_RS02750

48. Benzaldehyde transport
   Benzaldehyde [cytoplasm] <-> Benzaldehyde [extracellular]

49. CO2 transporter via diffusion
   CO2 [extracellular] <-> CO2 [cytoplasm]

50. Glycine reversible transport via proton symport
   Glycine [extracellular] + H+ [extracellular] <-> Glycine [cytoplasm] + H+ [cytoplasm]
   Genes: LLMG_RS01925 or LLMG_RS01930

51. Xanthine transport in via proton symport
   Xanthine [extracellular] + H+ [extracellular] -> Xanthine [cytoplasm] + H+ [cytoplasm]
   Genes: LLMG_RS06815

52. Hypoxanthine reversible transport via proton symport
   Hypoxanthine [extracellular] + H+ [extracellular] -> Hypoxanthine [cytoplasm] + H+ [cytoplasm]
   Genes: LLMG_RS09575

53. L leucine reversible transport via proton symport
   L-Leucine [extracellular] + H+ [extracellular] <-> L-Leucine [cytoplasm] + H+ [cytoplasm]
   Genes: LLMG_RS03390

54. Ribose transport in via proton symporter
   D-Ribose [extracellular] + H+ [extracellular] -> D-Ribose [cytoplasm] + H+ [cytoplasm]

55. Ammonia reversible transport
   Ammonium [extracellular] <-> Ammonium [cytoplasm]
   Genes: LLMG_RS04645

56. Glycoaldehydye reversible transport
   Glycolaldehyde [extracellular] <-> Glycolaldehyde [cytoplasm]

57. R acetoin diffusion
   R Acetoin [extracellular] <-> R Acetoin [cytoplasm]

58. L-glutamate transport via ABC system, EC 3.6.3.21
   L-Glutamate [extracellular] + ATP [cytoplasm] + H2O [cytoplasm] -> ADP [cytoplasm] + Phosphate [cytoplasm] + L-Glutamate [cytoplasm] + H+ [cytoplasm]
   Genes: LLMG_RS09915 and LLMG_RS09920

59. Putrescine transport via ABC system, EC 3.6.3.31
   ATP [cytoplasm] + H2O [cytoplasm] + Putrescine [extracellular] -> ADP [cytoplasm] + Putrescine [cytoplasm] + Phosphate [cytoplasm] + H+ [cytoplasm]
   Genes: LLMG_RS06725 and LLMG_RS06720 and LLMG_RS06730 and LLMG_RS06715

60. Phenylacetaldehyde transport  extracellular
   Phenylacetaldehyde [cytoplasm] <-> Phenylacetaldehyde [extracellular]

61. D gluconate transport via proton symport
   D Gluconate [extracellular] + H+ [extracellular] <-> D Gluconate [cytoplasm] + H+ [cytoplasm]
   Genes: LLMG_RS12395

62. L valine reversible transport via proton symport
   L-Valine [extracellular] + H+ [extracellular] <-> L-Valine [cytoplasm] + H+ [cytoplasm]
   Genes: LLMG_RS03390

63. Acetate reversible transport via proton symport
   Acetate [extracellular] + H+ [extracellular] <-> Acetate [cytoplasm] + H+ [cytoplasm]

64. Adenine transport in via proton symport
   Adenine [extracellular] + H+ [extracellular] <-> H+ [cytoplasm] + Adenine [cytoplasm]

65. Succinate transport via proton symport
   Succinate [extracellular] + H+ [extracellular] <-> Succinate [cytoplasm] + H+ [cytoplasm]

66. L histidine reversible transport via proton symport
   L-Histidine [extracellular] + H+ [extracellular] -> H+ [cytoplasm] + L-Histidine [cytoplasm]

67. Citrate reversible transport via symport
   Citrate [extracellular] + H+ [extracellular] -> Citrate [cytoplasm] + H+ [cytoplasm] Closed in the default model.

68. H2s transport (diffusion)
   Hydrogen sulfide [cytoplasm] <-> Hydrogen sulfide [extracellular]

69. D-ribose transport via ABC system, EC 3.6.3.17
   ATP [cytoplasm] + H2O [cytoplasm] + D-Ribose [extracellular] -> ADP [cytoplasm] + H+ [cytoplasm] + Phosphate [cytoplasm] + D-Ribose [cytoplasm]
   Genes: LLMG_RS04065 and LLMG_RS04070 and LLMG_RS04060

70. 3 methylbutanal transport
   3 methylbutanal [cytoplasm] <-> 3 methylbutanal [extracellular]

71. Nicotinic acid transport
   Nicotinate [extracellular] -> Nicotinate [cytoplasm]

72. Sucrose transport via PEP:Pyr PTS
   Sucrose [extracellular] + Phosphoenolpyruvate [cytoplasm] -> Pyruvate [cytoplasm] + Sucrose 6-phosphate [cytoplasm]
   Genes: (LLMG_RS07195 and LLMG_RS00675 and LLMG_RS00670) or (LLMG_RS00675 and LLMG_RS00670)

73. Glycine betaine transport via ABC system
   Glycine betaine [extracellular] + ATP [cytoplasm] + H2O [cytoplasm] -> ADP [cytoplasm] + Phosphate [cytoplasm] + Glycine betaine [cytoplasm] + H+ [cytoplasm]
   Genes: (LLMG_RS05325 and LLMG_RS05330) or (LLMG_RS08555 and LLMG_RS08550)

74. 4 Aminobenzoate mitochondrial transport via diffusion
   4-Aminobenzoate [cytoplasm] <-> 4-Aminobenzoate [extracellular]

75. Choline transport via ABC system
   ATP [cytoplasm] + Choline [extracellular] + H2O [cytoplasm] -> ADP [cytoplasm] + Phosphate [cytoplasm] + H+ [cytoplasm] + Choline [cytoplasm]
   Genes: LLMG_RS08555 and LLMG_RS08550

76. Manganese transport via ABC system, EC 3.6.3.35
   ATP [cytoplasm] + H2O [cytoplasm] + Manganese [extracellular] -> ADP [cytoplasm] + Manganese [cytoplasm] + Phosphate [cytoplasm] + H+ [cytoplasm]
   Genes: LLMG_RS05775 and LLMG_RS05780 and LLMG_RS05770

77. Phenylethylalcohol transport
   Phenylethyl alcohol [cytoplasm] <-> Phenylethyl alcohol [extracellular]

78. Cellobiose transport via PEPPyr PTS
   Cellobiose [extracellular] + Phosphoenolpyruvate [cytoplasm] -> Pyruvate [cytoplasm] + 6-Phospho-beta-D-glucosyl-(1,4)-D-glucose [cytoplasm]
   Genes: (LLMG_RS00675 and LLMG_RS00670) or (LLMG_RS00675 and LLMG_RS02240 and LLMG_RS00670 and LLMG_RS02225 and LLMG_RS02230)

79. D-fructose transport via PEP:Pyr PTS
   D-Fructose [extracellular] + Phosphoenolpyruvate [cytoplasm] -> D-Fructose 1-phosphate [cytoplasm] + Pyruvate [cytoplasm]
   Genes: (LLMG_RS00675 and (LLMG_RS03755 or LLMG_RS03765 or LLMG_RS03760) and LLMG_RS00670) or (LLMG_RS00675 and LLMG_RS00670 and LLMG_RS07900)

80. Guanine reversible transport via proton symport
   Guanine [extracellular] + H+ [extracellular] -> Guanine [cytoplasm] + H+ [cytoplasm]
   Genes: LLMG_RS09575

81. O2 transport  diffusion
   O2 [extracellular] -> O2 [cytoplasm] Closed in the default model.

82. Acetaldehyde reversible transport
   Acetaldehyde [extracellular] <-> Acetaldehyde [cytoplasm]

83. L lactate reversible transport via proton symport
   L-Lactate [extracellular] + H+ [extracellular] <-> L-Lactate [cytoplasm] + H+ [cytoplasm]

84. Iron (III) transport via ABC system, EC 3.6.3.30
   Iron (Fe3+) [extracellular] + ATP [cytoplasm] + H2O [cytoplasm] -> ADP [cytoplasm] + Iron (Fe3+) [cytoplasm] + Phosphate [cytoplasm] + H+ [cytoplasm]
   Genes: LLMG_RS01795 and LLMG_RS01800 and LLMG_RS01785 and LLMG_RS01790

85. D-serine transport via proton symport
   D-Serine [extracellular] + H+ [extracellular] <-> D-Serine [cytoplasm] + H+ [cytoplasm]
   Genes: LLMG_RS01925 or LLMG_RS01930

86. L proline transport out via proton antiport
   L-Proline [cytoplasm] + H+ [extracellular] -> L-Proline [extracellular] + H+ [cytoplasm]

87. L-proline transport via ABC system
   ATP [cytoplasm] + H2O [cytoplasm] + L-Proline [extracellular] -> ADP [cytoplasm] + H+ [cytoplasm] + Phosphate [cytoplasm] + L-Proline [cytoplasm]
   Genes: LLMG_RS05325 and LLMG_RS05330

Genes: LLMG_RS05570, LLMG_RS04450, LLMG_RS11665, LLMG_RS00675, LLMG_RS03755, LLMG_RS03765, LLMG_RS03760, LLMG_RS00670, LLMG_RS00150, LLMG_RS00140, LLMG_RS01980, LLMG_RS12445, LLMG_RS08245, LLMG_RS09715, LLMG_RS09720, LLMG_RS00350, LLMG_RS11220, LLMG_RS01055, LLMG_RS01625, LLMG_RS01620, LLMG_RS01630, LLMG_RS01635, LLMG_RS05325, LLMG_RS05330, LLMG_RS01755, LLMG_RS01760, LLMG_RS01730, LLMG_RS01740, LLMG_RS01750, LLMG_RS01735, LLMG_RS02305, LLMG_RS03390, LLMG_RS04555, LLMG_RS09495, LLMG_RS09490, LLMG_RS09505, LLMG_RS09510, LLMG_RS09500, LLMG_RS09515, LLMG_RS02750, LLMG_RS01925, LLMG_RS01930, LLMG_RS06815, LLMG_RS09575, LLMG_RS04645, LLMG_RS09915, LLMG_RS09920, LLMG_RS06725, LLMG_RS06720, LLMG_RS06730, LLMG_RS06715, LLMG_RS12395, LLMG_RS04065, LLMG_RS04070, LLMG_RS04060, LLMG_RS00920, LLMG_RS07195, LLMG_RS08555, LLMG_RS08550, LLMG_RS05775, LLMG_RS05780, LLMG_RS05770, LLMG_RS02240, LLMG_RS02225, LLMG_RS02230, LLMG_RS07900, LLMG_RS01795, LLMG_RS01800, LLMG_RS01785, LLMG_RS01790